Glutathione metabolism in Carnobacterium maltaromaticum
Subsystem of Carnobacterium_maltaromaticum_A35_bc79__testmultiplegenomes.RAST.fbamodel (TheMEMOLab/SalmonMicrobialGenomeAtlas_SMGA), a genome-scale metabolic model of Carnobacterium maltaromaticum. It holds 5 reactions and 9 genes.
The model file names no subsystems; reactions are grouped by the subsystem or pathway that their identifiers have in BiGG, VMH, KEGG or MetaCyc, so a group may be only a fragment of its pathway.

1. L cysteinylglycine dipeptidase (rxn00650_c0), EC 3.4.11.1, 3.4.11.2, 3.4.11.23
   H2O + Cys-Gly <=> Glycine + L-Cysteine  (cytosol_0)
   Genes: (Carnobacterium_maltaromaticum_A35_bc79__testmultiplegenomes.RAST.CDS.940 or Carnobacterium_maltaromaticum_A35_bc79__testmultiplegenomes.RAST.CDS.2929) or Carnobacterium_maltaromaticum_A35_bc79__testmultiplegenomes.RAST.CDS.2548

2. gamma-L-Glutamyl-L-cysteine:glycine ligase (ADP-forming) (rxn00351_c0), EC 6.3.2.3
   ATP + Glycine + gamma-Glutamylcysteine => ADP + Phosphate + GSH + H+  (cytosol_0)
   Genes: Carnobacterium_maltaromaticum_A35_bc79__testmultiplegenomes.RAST.CDS.1557 or Carnobacterium_maltaromaticum_A35_bc79__testmultiplegenomes.RAST.CDS.1558

3. Glutathione:hydrogen-peroxide oxidoreductase (rxn00205_c0), EC 1.11.1.9
   H2O2 + 2 GSH => 2 H2O + Oxidized glutathione  (cytosol_0)
   Genes: Carnobacterium_maltaromaticum_A35_bc79__testmultiplegenomes.RAST.CDS.4111

4. glutathione:NADP+ oxidoreductase (rxn00086_c0), EC 1.6.4.2, 1.8.1.7
   NADP + 2 GSH <=> NADPH + H+ + Oxidized glutathione  (cytosol_0)
   Genes: Carnobacterium_maltaromaticum_A35_bc79__testmultiplegenomes.RAST.CDS.3273 or Carnobacterium_maltaromaticum_A35_bc79__testmultiplegenomes.RAST.CDS.3275 or Carnobacterium_maltaromaticum_A35_bc79__testmultiplegenomes.RAST.CDS.3274

5. L-Glutamate:L-cysteine gamma-ligase (ADP-forming) (rxn00646_c0), EC 6.3.2.2
   ATP + L-Glutamate + L-Cysteine => ADP + Phosphate + H+ + gamma-Glutamylcysteine  (cytosol_0)
   Genes: Carnobacterium_maltaromaticum_A35_bc79__testmultiplegenomes.RAST.CDS.1558 or Carnobacterium_maltaromaticum_A35_bc79__testmultiplegenomes.RAST.CDS.1557

Genes: Carnobacterium_maltaromaticum_A35_bc79__testmultiplegenomes.RAST.CDS.1557, Carnobacterium_maltaromaticum_A35_bc79__testmultiplegenomes.RAST.CDS.1558, Carnobacterium_maltaromaticum_A35_bc79__testmultiplegenomes.RAST.CDS.940, Carnobacterium_maltaromaticum_A35_bc79__testmultiplegenomes.RAST.CDS.2929, Carnobacterium_maltaromaticum_A35_bc79__testmultiplegenomes.RAST.CDS.2548, Carnobacterium_maltaromaticum_A35_bc79__testmultiplegenomes.RAST.CDS.4111, Carnobacterium_maltaromaticum_A35_bc79__testmultiplegenomes.RAST.CDS.3273, Carnobacterium_maltaromaticum_A35_bc79__testmultiplegenomes.RAST.CDS.3275, Carnobacterium_maltaromaticum_A35_bc79__testmultiplegenomes.RAST.CDS.3274